The Consensus Genome-Scale Metabolic Model of Yeast (hongzhonglu/digital_cell_course): Glycerolipid metabolism (part 2 of 2)
Organism: Saccharomyces cerevisiae S288C
190 reactions and 24 genes.

93. PA kinase (1-16:1, 2-16:1), Golgi membrane
   phosphatidate (1-16:1, 2-16:1) + H+ + ATP ⇌ ADP + 1,2-diacylglycerol 3-diphosphate (1-16:1, 2-16:1)  (Golgi membrane)
   Note: model.S(1640,2935) curated (PR #222)

94. PA kinase (1-18:0, 2-16:1), Golgi membrane
   phosphatidate (1-18:0, 2-16:1) + H+ + ATP ⇌ ADP + 1,2-diacylglycerol 3-diphosphate (1-18:0, 2-16:1)  (Golgi membrane)
   Note: model.S(1640,2936) curated (PR #222)

95. PA kinase (1-18:1, 2-16:1), Golgi membrane
   phosphatidate (1-18:1, 2-16:1) + H+ + ATP ⇌ ADP + 1,2-diacylglycerol 3-diphosphate (1-18:1, 2-16:1)  (Golgi membrane)
   Note: model.S(1640,2937) curated (PR #222)

96. PA kinase (1-16:0, 2-18:1), Golgi membrane
   phosphatidate (1-16:0, 2-18:1) + H+ + ATP ⇌ ADP + 1,2-diacylglycerol 3-diphosphate (1-16:0, 2-18:1)  (Golgi membrane)
   Note: model.S(1640,2938) curated (PR #222)

97. PA kinase (1-16:1, 2-18:1), Golgi membrane
   phosphatidate (1-16:1, 2-18:1) + H+ + ATP ⇌ ADP + 1,2-diacylglycerol 3-diphosphate (1-16:1, 2-18:1)  (Golgi membrane)
   Note: model.S(1640,2939) curated (PR #222)

98. PA kinase (1-18:0, 2-18:1), Golgi membrane
   phosphatidate (1-18:0, 2-18:1) + H+ + ATP ⇌ ADP + 1,2-diacylglycerol 3-diphosphate (1-18:0, 2-18:1)  (Golgi membrane)
   Note: model.S(1640,2940) curated (PR #222)

99. PA kinase (1-18:1, 2-18:1), Golgi membrane
   phosphatidate (1-18:1, 2-18:1) + H+ + ATP ⇌ ADP + 1,2-diacylglycerol 3-diphosphate (1-18:1, 2-18:1)  (Golgi membrane)
   Note: model.S(1640,2941) curated (PR #222)

100. acyl-CoA:sn-glycerol-3-phosphate 1-O-acyltransferase, EC 2.3.1.51
   Acyl-CoA + 1-acyl-sn-glycerol 3-phosphate ⇌ coenzyme A + 1,2-diacyl-sn-glycerol 3-phosphate  (endoplasmic reticulum)
   Genes: ICT1 or LOA1
   Note: added after new annotation (PR #142)

101. Glycerol-2-phosphate phosphohydrolase, EC 3.1.3.19
   H2O + glycerol 2-phosphate(2-) → glycerol + phosphate  (cytoplasm)
   Note: added after the Biolog update (PR #149); rhea:13105;glycerol 2-phosphate(2-)_P Source

102. glycerol-1-phosphate phosphohydrolase
   H2O + glycerol 1-phosphate → glycerol + phosphate  (cytoplasm)
   Genes: GPP1 or GPP2
   Note: added after the Biolog update (PR #149); glycerol 1-phosphate_P Source

103. PA phosphatase (1-16:0, 2-16:1), vacuolar membrane, EC 3.1.3.4, 3.1.3.81
   phosphatidate (1-16:0, 2-16:1) + H2O → phosphate + diglyceride (1-16:0, 2-16:1) + 2 H+  (vacuolar membrane)
   Genes: DPP1
   Evidence: PMID 22345606
   Note: model.S(1658,1044) curated (PR #222)

104. PA phosphatase (1-16:0, 2-18:1), vacuolar membrane, EC 3.1.3.4, 3.1.3.81
   H2O + phosphatidate (1-16:0, 2-18:1) → phosphate + diglyceride (1-16:0, 2-18:1) + 2 H+  (vacuolar membrane)
   Genes: DPP1
   Evidence: PMID 22345606
   Note: model.S(1658,1045) curated (PR #222)

105. PA phosphatase (1-16:1, 2-16:1), vacuolar membrane, EC 3.1.3.4, 3.1.3.81
   H2O + phosphatidate (1-16:1, 2-16:1) → phosphate + diglyceride (1-16:1, 2-16:1) + 2 H+  (vacuolar membrane)
   Genes: DPP1
   Evidence: PMID 22345606
   Note: model.S(1658,1046) curated (PR #222)

106. PA phosphatase (1-16:1, 2-18:1), vacuolar membrane, EC 3.1.3.4, 3.1.3.81
   H2O + phosphatidate (1-16:1, 2-18:1) → phosphate + diglyceride (1-16:1, 2-18:1) + 2 H+  (vacuolar membrane)
   Genes: DPP1
   Evidence: PMID 22345606
   Note: model.S(1658,1047) curated (PR #222)

107. PA phosphatase (1-18:0, 2-16:1), vacuolar membrane, EC 3.1.3.4, 3.1.3.81
   H2O + phosphatidate (1-18:0, 2-16:1) → phosphate + diglyceride (1-18:0, 2-16:1) + 2 H+  (vacuolar membrane)
   Genes: DPP1
   Evidence: PMID 22345606
   Note: model.S(1658,1048) curated (PR #222)

108. PA phosphatase (1-18:0, 2-18:1), vacuolar membrane, EC 3.1.3.4, 3.1.3.81
   H2O + phosphatidate (1-18:0, 2-18:1) → phosphate + diglyceride (1-18:0, 2-18:1) + 2 H+  (vacuolar membrane)
   Genes: DPP1
   Evidence: PMID 22345606
   Note: model.S(1658,1049) curated (PR #222)

109. PA phosphatase (1-18:1, 2-16:1), vacuolar membrane, EC 3.1.3.4, 3.1.3.81
   H2O + phosphatidate (1-18:1, 2-16:1) → phosphate + diglyceride (1-18:1, 2-16:1) + 2 H+  (vacuolar membrane)
   Genes: DPP1
   Evidence: PMID 22345606
   Note: model.S(1658,1050) curated (PR #222)

110. PA phosphatase (1-18:1, 2-18:1), vacuolar membrane, EC 3.1.3.4, 3.1.3.81
   H2O + phosphatidate (1-18:1, 2-18:1) → phosphate + diglyceride (1-18:1, 2-18:1) + 2 H+  (vacuolar membrane)
   Genes: DPP1
   Evidence: PMID 22345606
   Note: model.S(1658,1051) curated (PR #222)

111. diacylglycerol acyltransferase (1-16:0, 2-16:1, 3-16:0), lipid particle, EC 2.3.1.20, 2.3.1.22
   palmitoyl-CoA + diglyceride (1-16:0, 2-16:1) → coenzyme A + triglyceride (1-16:0, 2-16:1, 3-16:0)  (lipid particle)
   Genes: DGA1
   Evidence: PMID 22345606

112. TAG lipase (1-16:0, 2-16:1, 3-16:0), lipid particle, EC 3.1.1.-, 3.1.1.3
   triglyceride (1-16:0, 2-16:1, 3-16:0) + H2O → H+ + palmitate + diglyceride (1-16:0, 2-16:1)  (lipid particle)
   Genes: LDH1 or TGL4 or TGL3 or TGL5 or ATG15
   Evidence: PMID 22345606

113. diacylglycerol acyltransferase (1-16:0, 2-16:1, 3-16:1), lipid particle, EC 2.3.1.20, 2.3.1.22
   palmitoleoyl-CoA(4-) + diglyceride (1-16:0, 2-16:1) → coenzyme A + triglyceride (1-16:0, 2-16:1, 3-16:1)  (lipid particle)
   Genes: DGA1
   Evidence: PMID 22345606

114. TAG lipase (1-16:0, 2-16:1, 3-16:1), lipid particle, EC 3.1.1.-, 3.1.1.3
   triglyceride (1-16:0, 2-16:1, 3-16:1) + H2O → H+ + palmitoleate + diglyceride (1-16:0, 2-16:1)  (lipid particle)
   Genes: LDH1 or TGL4 or TGL3 or TGL5
   Evidence: PMID 22345606

115. diacylglycerol acyltransferase (1-16:0, 2-16:1, 3-18:0), lipid particle, EC 2.3.1.20, 2.3.1.22
   stearoyl-CoA + diglyceride (1-16:0, 2-16:1) → coenzyme A + triglyceride (1-16:0, 2-16:1, 3-18:0)  (lipid particle)
   Genes: DGA1
   Evidence: PMID 22345606

116. TAG lipase (1-16:0, 2-16:1, 3-18:0), lipid particle, EC 3.1.1.-, 3.1.1.3
   triglyceride (1-16:0, 2-16:1, 3-18:0) + H2O → H+ + stearate + diglyceride (1-16:0, 2-16:1)  (lipid particle)
   Genes: LDH1 or TGL4 or TGL3 or TGL5
   Evidence: PMID 22345606

117. diacylglycerol acyltransferase (1-16:0, 2-16:1, 3-18:1), lipid particle, EC 2.3.1.20, 2.3.1.22
   oleoyl-CoA + diglyceride (1-16:0, 2-16:1) → coenzyme A + triglyceride (1-16:0, 2-16:1, 3-18:1)  (lipid particle)
   Genes: DGA1
   Evidence: PMID 22345606

118. TAG lipase (1-16:0, 2-16:1, 3-18:1), lipid particle, EC 3.1.1.-, 3.1.1.3
   triglyceride (1-16:0, 2-16:1, 3-18:1) + H2O → H+ + oleate + diglyceride (1-16:0, 2-16:1)  (lipid particle)
   Genes: LDH1 or TGL4 or TGL3 or TGL5
   Evidence: PMID 22345606

119. diacylglycerol acyltransferase (1-16:0, 2-18:1, 3-16:0), lipid particle, EC 2.3.1.20, 2.3.1.22
   palmitoyl-CoA + diglyceride (1-16:0, 2-18:1) → coenzyme A + triglyceride (1-16:0, 2-18:1, 3-16:0)  (lipid particle)
   Genes: DGA1
   Evidence: PMID 22345606

120. TAG lipase (1-16:0, 2-18:1, 3-16:0), lipid particle, EC 3.1.1.-, 3.1.1.3
   triglyceride (1-16:0, 2-18:1, 3-16:0) + H2O → H+ + palmitate + diglyceride (1-16:0, 2-18:1)  (lipid particle)
   Genes: LDH1 or TGL4 or TGL3 or TGL5
   Evidence: PMID 22345606

121. diacylglycerol acyltransferase (1-16:0, 2-18:1, 3-16:1), lipid particle, EC 2.3.1.20, 2.3.1.22
   palmitoleoyl-CoA(4-) + diglyceride (1-16:0, 2-18:1) → coenzyme A + triglyceride (1-16:0, 2-18:1, 3-16:1)  (lipid particle)
   Genes: DGA1
   Evidence: PMID 22345606

122. TAG lipase (1-16:0, 2-18:1, 3-16:1), lipid particle, EC 3.1.1.-, 3.1.1.3
   triglyceride (1-16:0, 2-18:1, 3-16:1) + H2O → H+ + palmitoleate + diglyceride (1-16:0, 2-18:1)  (lipid particle)
   Genes: LDH1 or TGL4 or TGL3 or TGL5
   Evidence: PMID 22345606

123. diacylglycerol acyltransferase (1-16:0, 2-18:1, 3-18:0), lipid particle, EC 2.3.1.20, 2.3.1.22
   stearoyl-CoA + diglyceride (1-16:0, 2-18:1) → coenzyme A + triglyceride (1-16:0, 2-18:1, 3-18:0)  (lipid particle)
   Genes: DGA1
   Evidence: PMID 22345606

124. TAG lipase (1-16:0, 2-18:1, 3-18:0), lipid particle, EC 3.1.1.-, 3.1.1.3
   triglyceride (1-16:0, 2-18:1, 3-18:0) + H2O → H+ + stearate + diglyceride (1-16:0, 2-18:1)  (lipid particle)
   Genes: LDH1 or TGL4 or TGL3 or TGL5
   Evidence: PMID 22345606

125. diacylglycerol acyltransferase (1-16:0, 2-18:1, 3-18:1), lipid particle, EC 2.3.1.20, 2.3.1.22
   oleoyl-CoA + diglyceride (1-16:0, 2-18:1) → coenzyme A + triglyceride (1-16:0, 2-18:1, 3-18:1)  (lipid particle)
   Genes: DGA1
   Evidence: PMID 22345606

126. TAG lipase (1-16:0, 2-18:1, 3-18:1), lipid particle, EC 3.1.1.-, 3.1.1.3
   triglyceride (1-16:0, 2-18:1, 3-18:1) + H2O → H+ + oleate + diglyceride (1-16:0, 2-18:1)  (lipid particle)
   Genes: LDH1 or TGL4 or TGL3 or TGL5
   Evidence: PMID 22345606

127. diacylglycerol acyltransferase (1-16:1, 2-16:1, 3-16:0), lipid particle, EC 2.3.1.20, 2.3.1.22
   palmitoyl-CoA + diglyceride (1-16:1, 2-16:1) → coenzyme A + triglyceride (1-16:1, 2-16:1, 3-16:0)  (lipid particle)
   Genes: DGA1
   Evidence: PMID 22345606

128. TAG lipase (1-16:1, 2-16:1, 3-16:0), lipid particle, EC 3.1.1.-, 3.1.1.3
   triglyceride (1-16:1, 2-16:1, 3-16:0) + H2O → H+ + palmitate + diglyceride (1-16:1, 2-16:1)  (lipid particle)
   Genes: LDH1 or TGL4 or TGL3 or TGL5
   Evidence: PMID 22345606

129. diacylglycerol acyltransferase (1-16:1, 2-16:1, 3-16:1), lipid particle, EC 2.3.1.20, 2.3.1.22
   palmitoleoyl-CoA(4-) + diglyceride (1-16:1, 2-16:1) → coenzyme A + triglyceride (1-16:1, 2-16:1, 3-16:1)  (lipid particle)
   Genes: DGA1
   Evidence: PMID 22345606

130. TAG lipase (1-16:1, 2-16:1, 3-16:1), lipid particle, EC 3.1.1.-, 3.1.1.3
   triglyceride (1-16:1, 2-16:1, 3-16:1) + H2O → H+ + palmitoleate + diglyceride (1-16:1, 2-16:1)  (lipid particle)
   Genes: LDH1 or TGL4 or TGL3 or TGL5
   Evidence: PMID 22345606

131. diacylglycerol acyltransferase (1-16:1, 2-16:1, 3-18:0), lipid particle, EC 2.3.1.20, 2.3.1.22
   stearoyl-CoA + diglyceride (1-16:1, 2-16:1) → coenzyme A + triglyceride (1-16:1, 2-16:1, 3-18:0)  (lipid particle)
   Genes: DGA1
   Evidence: PMID 22345606

132. TAG lipase (1-16:1, 2-16:1, 3-18:0), lipid particle, EC 3.1.1.-, 3.1.1.3
   triglyceride (1-16:1, 2-16:1, 3-18:0) + H2O → H+ + stearate + diglyceride (1-16:1, 2-16:1)  (lipid particle)
   Genes: LDH1 or TGL4 or TGL3 or TGL5
   Evidence: PMID 22345606

133. diacylglycerol acyltransferase (1-16:1, 2-16:1, 3-18:1), lipid particle, EC 2.3.1.20, 2.3.1.22
   oleoyl-CoA + diglyceride (1-16:1, 2-16:1) → coenzyme A + triglyceride (1-16:1, 2-16:1, 3-18:1)  (lipid particle)
   Genes: DGA1
   Evidence: PMID 22345606

134. TAG lipase (1-16:1, 2-16:1, 3-18:1), lipid particle, EC 3.1.1.-, 3.1.1.3
   triglyceride (1-16:1, 2-16:1, 3-18:1) + H2O → H+ + oleate + diglyceride (1-16:1, 2-16:1)  (lipid particle)
   Genes: LDH1 or TGL4 or TGL3 or TGL5
   Evidence: PMID 22345606

135. diacylglycerol acyltransferase (1-16:1, 2-18:1, 3-16:0), lipid particle, EC 2.3.1.20, 2.3.1.22
   palmitoyl-CoA + diglyceride (1-16:1, 2-18:1) → coenzyme A + triglyceride (1-16:1, 2-18:1, 3-16:0)  (lipid particle)
   Genes: DGA1
   Evidence: PMID 22345606

136. TAG lipase (1-16:1, 2-18:1, 3-16:0), lipid particle, EC 3.1.1.-, 3.1.1.3
   triglyceride (1-16:1, 2-18:1, 3-16:0) + H2O → H+ + palmitate + diglyceride (1-16:1, 2-18:1)  (lipid particle)
   Genes: LDH1 or TGL4 or TGL3 or TGL5
   Evidence: PMID 22345606

137. diacylglycerol acyltransferase (1-16:1, 2-18:1, 3-16:1), lipid particle, EC 2.3.1.20, 2.3.1.22
   palmitoleoyl-CoA(4-) + diglyceride (1-16:1, 2-18:1) → coenzyme A + triglyceride (1-16:1, 2-18:1, 3-16:1)  (lipid particle)
   Genes: DGA1
   Evidence: PMID 22345606

138. TAG lipase (1-16:1, 2-18:1, 3-16:1), lipid particle, EC 3.1.1.-, 3.1.1.3
   triglyceride (1-16:1, 2-18:1, 3-16:1) + H2O → H+ + palmitoleate + diglyceride (1-16:1, 2-18:1)  (lipid particle)
   Genes: LDH1 or TGL4 or TGL3 or TGL5
   Evidence: PMID 22345606

139. diacylglycerol acyltransferase (1-16:1, 2-18:1, 3-18:0), lipid particle, EC 2.3.1.20, 2.3.1.22
   stearoyl-CoA + diglyceride (1-16:1, 2-18:1) → coenzyme A + triglyceride (1-16:1, 2-18:1, 3-18:0)  (lipid particle)
   Genes: DGA1
   Evidence: PMID 22345606

140. TAG lipase (1-16:1, 2-18:1, 3-18:0), lipid particle, EC 3.1.1.-, 3.1.1.3
   triglyceride (1-16:1, 2-18:1, 3-18:0) + H2O → H+ + stearate + diglyceride (1-16:1, 2-18:1)  (lipid particle)
   Genes: LDH1 or TGL4 or TGL3 or TGL5
   Evidence: PMID 22345606

141. diacylglycerol acyltransferase (1-16:1, 2-18:1, 3-18:1), lipid particle, EC 2.3.1.20, 2.3.1.22
   oleoyl-CoA + diglyceride (1-16:1, 2-18:1) → coenzyme A + triglyceride (1-16:1, 2-18:1, 3-18:1)  (lipid particle)
   Genes: DGA1
   Evidence: PMID 22345606

142. TAG lipase (1-16:1, 2-18:1, 3-18:1), lipid particle, EC 3.1.1.-, 3.1.1.3
   triglyceride (1-16:1, 2-18:1, 3-18:1) + H2O → H+ + oleate + diglyceride (1-16:1, 2-18:1)  (lipid particle)
   Genes: LDH1 or TGL4 or TGL3 or TGL5
   Evidence: PMID 22345606

143. diacylglycerol acyltransferase (1-18:0, 2-16:1, 3-16:0), lipid particle, EC 2.3.1.20, 2.3.1.22
   palmitoyl-CoA + diglyceride (1-18:0, 2-16:1) → coenzyme A + triglyceride (1-18:0, 2-16:1, 3-16:0)  (lipid particle)
   Genes: DGA1
   Evidence: PMID 22345606

144. TAG lipase (1-18:0, 2-16:1, 3-16:0), lipid particle, EC 3.1.1.-, 3.1.1.3
   triglyceride (1-18:0, 2-16:1, 3-16:0) + H2O → H+ + palmitate + diglyceride (1-18:0, 2-16:1)  (lipid particle)
   Genes: LDH1 or TGL4 or TGL3 or TGL5
   Evidence: PMID 22345606

145. diacylglycerol acyltransferase (1-18:0, 2-16:1, 3-16:1), lipid particle, EC 2.3.1.20, 2.3.1.22
   palmitoleoyl-CoA(4-) + diglyceride (1-18:0, 2-16:1) → coenzyme A + triglyceride (1-18:0, 2-16:1, 3-16:1)  (lipid particle)
   Genes: DGA1
   Evidence: PMID 22345606

146. TAG lipase (1-18:0, 2-16:1, 3-16:1), lipid particle, EC 3.1.1.-, 3.1.1.3
   triglyceride (1-18:0, 2-16:1, 3-16:1) + H2O → H+ + palmitoleate + diglyceride (1-18:0, 2-16:1)  (lipid particle)
   Genes: LDH1 or TGL4 or TGL3 or TGL5
   Evidence: PMID 22345606

147. diacylglycerol acyltransferase (1-18:0, 2-16:1, 3-18:0), lipid particle, EC 2.3.1.20, 2.3.1.22
   stearoyl-CoA + diglyceride (1-18:0, 2-16:1) → coenzyme A + triglyceride (1-18:0, 2-16:1, 3-18:0)  (lipid particle)
   Genes: DGA1
   Evidence: PMID 22345606

148. TAG lipase (1-18:0, 2-16:1, 3-18:0), lipid particle, EC 3.1.1.-, 3.1.1.3
   triglyceride (1-18:0, 2-16:1, 3-18:0) + H2O → H+ + stearate + diglyceride (1-18:0, 2-16:1)  (lipid particle)
   Genes: LDH1 or TGL4 or TGL3 or TGL5
   Evidence: PMID 22345606

149. diacylglycerol acyltransferase (1-18:0, 2-16:1, 3-18:1), lipid particle, EC 2.3.1.20, 2.3.1.22
   oleoyl-CoA + diglyceride (1-18:0, 2-16:1) → coenzyme A + triglyceride (1-18:0, 2-16:1, 3-18:1)  (lipid particle)
   Genes: DGA1
   Evidence: PMID 22345606

150. TAG lipase (1-18:0, 2-16:1, 3-18:1), lipid particle, EC 3.1.1.-, 3.1.1.3
   triglyceride (1-18:0, 2-16:1, 3-18:1) + H2O → H+ + oleate + diglyceride (1-18:0, 2-16:1)  (lipid particle)
   Genes: LDH1 or TGL4 or TGL3 or TGL5
   Evidence: PMID 22345606

151. diacylglycerol acyltransferase (1-18:0, 2-18:1, 3-16:0), lipid particle, EC 2.3.1.20, 2.3.1.22
   palmitoyl-CoA + diglyceride (1-18:0, 2-18:1) → coenzyme A + triglyceride (1-18:0, 2-18:1, 3-16:0)  (lipid particle)
   Genes: DGA1
   Evidence: PMID 22345606

152. TAG lipase (1-18:0, 2-18:1, 3-16:0), lipid particle, EC 3.1.1.-, 3.1.1.3
   triglyceride (1-18:0, 2-18:1, 3-16:0) + H2O → H+ + palmitate + diglyceride (1-18:0, 2-18:1)  (lipid particle)
   Genes: LDH1 or TGL4 or TGL3 or TGL5
   Evidence: PMID 22345606

153. diacylglycerol acyltransferase (1-18:0, 2-18:1, 3-16:1), lipid particle, EC 2.3.1.20, 2.3.1.22
   palmitoleoyl-CoA(4-) + diglyceride (1-18:0, 2-18:1) → coenzyme A + triglyceride (1-18:0, 2-18:1, 3-16:1)  (lipid particle)
   Genes: DGA1
   Evidence: PMID 22345606

154. TAG lipase (1-18:0, 2-18:1, 3-16:1), lipid particle, EC 3.1.1.-, 3.1.1.3
   triglyceride (1-18:0, 2-18:1, 3-16:1) + H2O → H+ + palmitoleate + diglyceride (1-18:0, 2-18:1)  (lipid particle)
   Genes: LDH1 or TGL4 or TGL3 or TGL5
   Evidence: PMID 22345606

155. diacylglycerol acyltransferase (1-18:0, 2-18:1, 3-18:0), lipid particle, EC 2.3.1.20, 2.3.1.22
   stearoyl-CoA + diglyceride (1-18:0, 2-18:1) → coenzyme A + triglyceride (1-18:0, 2-18:1, 3-18:0)  (lipid particle)
   Genes: DGA1
   Evidence: PMID 22345606

156. TAG lipase (1-18:0, 2-18:1, 3-18:0), lipid particle, EC 3.1.1.-, 3.1.1.3
   triglyceride (1-18:0, 2-18:1, 3-18:0) + H2O → H+ + stearate + diglyceride (1-18:0, 2-18:1)  (lipid particle)
   Genes: LDH1 or TGL4 or TGL3 or TGL5
   Evidence: PMID 22345606

157. diacylglycerol acyltransferase (1-18:0, 2-18:1, 3-18:1), lipid particle, EC 2.3.1.20, 2.3.1.22
   oleoyl-CoA + diglyceride (1-18:0, 2-18:1) → coenzyme A + triglyceride (1-18:0, 2-18:1, 3-18:1)  (lipid particle)
   Genes: DGA1
   Evidence: PMID 22345606

158. TAG lipase (1-18:0, 2-18:1, 3-18:1), lipid particle, EC 3.1.1.-, 3.1.1.3
   triglyceride (1-18:0, 2-18:1, 3-18:1) + H2O → H+ + oleate + diglyceride (1-18:0, 2-18:1)  (lipid particle)
   Genes: LDH1 or TGL4 or TGL3 or TGL5
   Evidence: PMID 22345606

159. diacylglycerol acyltransferase (1-18:1, 2-16:1, 3-16:0), lipid particle, EC 2.3.1.20, 2.3.1.22
   palmitoyl-CoA + diglyceride (1-18:1, 2-16:1) → coenzyme A + triglyceride (1-18:1, 2-16:1, 3-16:0)  (lipid particle)
   Genes: DGA1
   Evidence: PMID 22345606

160. TAG lipase (1-18:1, 2-16:1, 3-16:0), lipid particle, EC 3.1.1.-, 3.1.1.3
   triglyceride (1-18:1, 2-16:1, 3-16:0) + H2O → H+ + palmitate + diglyceride (1-18:1, 2-16:1)  (lipid particle)
   Genes: LDH1 or TGL4 or TGL3 or TGL5
   Evidence: PMID 22345606

161. diacylglycerol acyltransferase (1-18:1, 2-16:1, 3-16:1), lipid particle, EC 2.3.1.20, 2.3.1.22
   palmitoleoyl-CoA(4-) + diglyceride (1-18:1, 2-16:1) → coenzyme A + triglyceride (1-18:1, 2-16:1, 3-16:1)  (lipid particle)
   Genes: DGA1
   Evidence: PMID 22345606

162. TAG lipase (1-18:1, 2-16:1, 3-16:1), lipid particle, EC 3.1.1.-, 3.1.1.3
   triglyceride (1-18:1, 2-16:1, 3-16:1) + H2O → H+ + palmitoleate + diglyceride (1-18:1, 2-16:1)  (lipid particle)
   Genes: LDH1 or TGL4 or TGL3 or TGL5
   Evidence: PMID 22345606

163. diacylglycerol acyltransferase (1-18:1, 2-16:1, 3-18:0), lipid particle, EC 2.3.1.20, 2.3.1.22
   stearoyl-CoA + diglyceride (1-18:1, 2-16:1) → coenzyme A + triglyceride (1-18:1, 2-16:1, 3-18:0)  (lipid particle)
   Genes: DGA1
   Evidence: PMID 22345606

164. TAG lipase (1-18:1, 2-16:1, 3-18:0), lipid particle, EC 3.1.1.-, 3.1.1.3
   triglyceride (1-18:1, 2-16:1, 3-18:0) + H2O → H+ + stearate + diglyceride (1-18:1, 2-16:1)  (lipid particle)
   Genes: LDH1 or TGL4 or TGL3 or TGL5
   Evidence: PMID 22345606

165. diacylglycerol acyltransferase (1-18:1, 2-16:1, 3-18:1), lipid particle, EC 2.3.1.20, 2.3.1.22
   oleoyl-CoA + diglyceride (1-18:1, 2-16:1) → coenzyme A + triglyceride (1-18:1, 2-16:1, 3-18:1)  (lipid particle)
   Genes: DGA1
   Evidence: PMID 22345606

166. TAG lipase (1-18:1, 2-16:1, 3-18:1), lipid particle, EC 3.1.1.-, 3.1.1.3
   triglyceride (1-18:1, 2-16:1, 3-18:1) + H2O → H+ + oleate + diglyceride (1-18:1, 2-16:1)  (lipid particle)
   Genes: LDH1 or TGL4 or TGL3 or TGL5
   Evidence: PMID 22345606

167. diacylglycerol acyltransferase (1-18:1, 2-18:1, 3-16:0), lipid particle, EC 2.3.1.20, 2.3.1.22
   palmitoyl-CoA + diglyceride (1-18:1, 2-18:1) → coenzyme A + triglyceride (1-18:1, 2-18:1, 3-16:0)  (lipid particle)
   Genes: DGA1
   Evidence: PMID 22345606

168. TAG lipase (1-18:1, 2-18:1, 3-16:0), lipid particle, EC 3.1.1.-, 3.1.1.3
   triglyceride (1-18:1, 2-18:1, 3-16:0) + H2O → H+ + palmitate + diglyceride (1-18:1, 2-18:1)  (lipid particle)
   Genes: LDH1 or TGL4 or TGL3 or TGL5
   Evidence: PMID 22345606

169. diacylglycerol acyltransferase (1-18:1, 2-18:1, 3-16:1), lipid particle, EC 2.3.1.20, 2.3.1.22
   palmitoleoyl-CoA(4-) + diglyceride (1-18:1, 2-18:1) → coenzyme A + triglyceride (1-18:1, 2-18:1, 3-16:1)  (lipid particle)
   Genes: DGA1
   Evidence: PMID 22345606

170. TAG lipase (1-18:1, 2-18:1, 3-16:1), lipid particle, EC 3.1.1.-, 3.1.1.3
   triglyceride (1-18:1, 2-18:1, 3-16:1) + H2O → H+ + palmitoleate + diglyceride (1-18:1, 2-18:1)  (lipid particle)
   Genes: LDH1 or TGL4 or TGL3 or TGL5
   Evidence: PMID 22345606

171. diacylglycerol acyltransferase (1-18:1, 2-18:1, 3-18:0), lipid particle, EC 2.3.1.20, 2.3.1.22
   stearoyl-CoA + diglyceride (1-18:1, 2-18:1) → coenzyme A + triglyceride (1-18:1, 2-18:1, 3-18:0)  (lipid particle)
   Genes: DGA1
   Evidence: PMID 22345606

172. TAG lipase (1-18:1, 2-18:1, 3-18:0), lipid particle, EC 3.1.1.-, 3.1.1.3
   triglyceride (1-18:1, 2-18:1, 3-18:0) + H2O → H+ + stearate + diglyceride (1-18:1, 2-18:1)  (lipid particle)
   Genes: LDH1 or TGL4 or TGL3 or TGL5
   Evidence: PMID 22345606

173. diacylglycerol acyltransferase (1-18:1, 2-18:1, 3-18:1), lipid particle, EC 2.3.1.20, 2.3.1.22
   oleoyl-CoA + diglyceride (1-18:1, 2-18:1) → coenzyme A + triglyceride (1-18:1, 2-18:1, 3-18:1)  (lipid particle)
   Genes: DGA1
   Evidence: PMID 22345606

174. TAG lipase (1-18:1, 2-18:1, 3-18:1), lipid particle, EC 3.1.1.-, 3.1.1.3
   triglyceride (1-18:1, 2-18:1, 3-18:1) + H2O → H+ + oleate + diglyceride (1-18:1, 2-18:1)  (lipid particle)
   Genes: LDH1 or TGL4 or TGL3 or TGL5
   Evidence: PMID 22345606

175. DGPP phosphatase (1-16:0, 2-16:1), vacuolar membrane, EC 3.1.3.4, 3.1.3.81
   H2O + 1,2-diacylglycerol 3-diphosphate (1-16:0, 2-16:1) → phosphatidate (1-16:0, 2-16:1) + phosphate + 2 H+  (vacuolar membrane)
   Genes: DPP1
   Evidence: PMID 22345606
   Note: model.S(1658,1898) curated (PR #222)

176. PA kinase (1-16:0, 2-16:1), vacuolar membrane
   phosphatidate (1-16:0, 2-16:1) + H+ + ATP ⇌ ADP + 1,2-diacylglycerol 3-diphosphate (1-16:0, 2-16:1)  (vacuolar membrane)
   Note: model.S(1658,2942) curated (PR #222)

177. DGPP phosphatase (1-16:1, 2-16:1), vacuolar membrane, EC 3.1.3.4, 3.1.3.81
   H2O + 1,2-diacylglycerol 3-diphosphate (1-16:1, 2-16:1) → phosphate + phosphatidate (1-16:1, 2-16:1) + 2 H+  (vacuolar membrane)
   Genes: DPP1
   Evidence: PMID 22345606
   Note: model.S(1658,1899) curated (PR #222)

178. PA kinase (1-16:1, 2-16:1), vacuolar membrane
   phosphatidate (1-16:1, 2-16:1) + H+ + ATP ⇌ ADP + 1,2-diacylglycerol 3-diphosphate (1-16:1, 2-16:1)  (vacuolar membrane)
   Note: model.S(1658,2943) curated (PR #222)

179. DGPP phosphatase (1-18:0, 2-16:1), vacuolar membrane, EC 3.1.3.4, 3.1.3.81
   H2O + 1,2-diacylglycerol 3-diphosphate (1-18:0, 2-16:1) → phosphate + phosphatidate (1-18:0, 2-16:1) + 2 H+  (vacuolar membrane)
   Genes: DPP1
   Evidence: PMID 22345606
   Note: model.S(1658,1900) curated (PR #222)

180. PA kinase (1-18:0, 2-16:1), vacuolar membrane
   phosphatidate (1-18:0, 2-16:1) + H+ + ATP ⇌ ADP + 1,2-diacylglycerol 3-diphosphate (1-18:0, 2-16:1)  (vacuolar membrane)
   Note: model.S(1658,2944) curated (PR #222)

181. DGPP phosphatase (1-18:1, 2-16:1), vacuolar membrane, EC 3.1.3.4, 3.1.3.81
   H2O + 1,2-diacylglycerol 3-diphosphate (1-18:1, 2-16:1) → phosphate + phosphatidate (1-18:1, 2-16:1) + 2 H+  (vacuolar membrane)
   Genes: DPP1
   Evidence: PMID 22345606
   Note: model.S(1658,1901) curated (PR #222)

182. PA kinase (1-18:1, 2-16:1), vacuolar membrane
   phosphatidate (1-18:1, 2-16:1) + H+ + ATP ⇌ ADP + 1,2-diacylglycerol 3-diphosphate (1-18:1, 2-16:1)  (vacuolar membrane)
   Note: model.S(1658,2945) curated (PR #222)

183. DGPP phosphatase (1-16:0, 2-18:1), vacuolar membrane, EC 3.1.3.4, 3.1.3.81
   H2O + 1,2-diacylglycerol 3-diphosphate (1-16:0, 2-18:1) → phosphate + phosphatidate (1-16:0, 2-18:1) + 2 H+  (vacuolar membrane)
   Genes: DPP1
   Evidence: PMID 22345606
   Note: model.S(1658,1902) curated (PR #222)

184. PA kinase (1-16:0, 2-18:1), vacuolar membrane
   phosphatidate (1-16:0, 2-18:1) + H+ + ATP ⇌ ADP + 1,2-diacylglycerol 3-diphosphate (1-16:0, 2-18:1)  (vacuolar membrane)
   Note: model.S(1658,2946) curated (PR #222)

185. DGPP phosphatase (1-16:1, 2-18:1), vacuolar membrane, EC 3.1.3.4, 3.1.3.81
   H2O + 1,2-diacylglycerol 3-diphosphate (1-16:1, 2-18:1) → phosphate + phosphatidate (1-16:1, 2-18:1) + 2 H+  (vacuolar membrane)
   Genes: DPP1
   Evidence: PMID 22345606
   Note: model.S(1658,1903) curated (PR #222)

186. PA kinase (1-16:1, 2-18:1), vacuolar membrane
   phosphatidate (1-16:1, 2-18:1) + H+ + ATP ⇌ ADP + 1,2-diacylglycerol 3-diphosphate (1-16:1, 2-18:1)  (vacuolar membrane)
   Note: model.S(1658,2947) curated (PR #222)

187. DGPP phosphatase (1-18:0, 2-18:1), vacuolar membrane, EC 3.1.3.4, 3.1.3.81
   H2O + 1,2-diacylglycerol 3-diphosphate (1-18:0, 2-18:1) → phosphate + phosphatidate (1-18:0, 2-18:1) + 2 H+  (vacuolar membrane)
   Genes: DPP1
   Evidence: PMID 22345606
   Note: model.S(1658,1904) curated (PR #222)

188. PA kinase (1-18:0, 2-18:1), vacuolar membrane
   phosphatidate (1-18:0, 2-18:1) + H+ + ATP ⇌ ADP + 1,2-diacylglycerol 3-diphosphate (1-18:0, 2-18:1)  (vacuolar membrane)
   Note: model.S(1658,2948) curated (PR #222)

189. DGPP phosphatase (1-18:1, 2-18:1), vacuolar membrane, EC 3.1.3.4, 3.1.3.81
   H2O + 1,2-diacylglycerol 3-diphosphate (1-18:1, 2-18:1) → phosphate + phosphatidate (1-18:1, 2-18:1) + 2 H+  (vacuolar membrane)
   Genes: DPP1
   Evidence: PMID 22345606
   Note: model.S(1658,1905) curated (PR #222)

190. PA kinase (1-18:1, 2-18:1), vacuolar membrane
   phosphatidate (1-18:1, 2-18:1) + H+ + ATP ⇌ ADP + 1,2-diacylglycerol 3-diphosphate (1-18:1, 2-18:1)  (vacuolar membrane)
   Note: model.S(1658,2949) curated (PR #222)